Gut microbiome atlas model msp_1144c: Starch and sucrose metabolism
Organism: Bacteroidales bacterium M7 (metagenomic species pangenome msp_1144c)
18 reactions.
The model file names no subsystems; reactions are grouped by the subsystem or pathway that their identifiers have in BiGG, VMH, KEGG or MetaCyc, so a group may be only a fragment of its pathway.

1. beta-D-Glucoside glucohydrolase (rxn00020), EC 3.2.1.21
   H2O + CELB -> 2 beta-D-Glucose  (cytosol)

2. 1,4-beta-D-Glucan glucohydrolase (rxn00222), EC 3.2.1.74, 3.2.1.21
   H2O + CELB -> 2 D-Glucose  (cytosol)

3. Amylomaltase (maltotriose) (rxn08126), EC 2.4.1.25
   Maltose + Amylotriose <-> D-Glucose + Maltotetraose  (cytosol)

4. Amylomaltase (maltotetraose) (rxn08127), EC 2.4.1.25
   Maltose + Maltotetraose <-> D-Glucose + Maltopentaose  (cytosol)

5. Amylomaltase (maltopentaose) (rxn08128), EC 2.4.1.25
   Maltose + Maltopentaose <-> D-Glucose + Maltohexaose  (cytosol)

6. alpha,alpha-Trehalose-6-phosphate phosphoglucohydrolase (rxn00606), EC 3.2.1.122, 3.2.1.93
   H2O + Trehalose 6-phosphate -> D-Glucose + D-glucose-6-phosphate  (cytosol)

7. UDPglucuronate 4-epimerase (rxn01008), EC 5.1.3.6
   UDPglucuronate <-> UDPgalacturonate  (cytosol)

8. beta-D-Glucose 1-phosphate 1,6-phosphomutase (rxn01967), EC 5.4.2.6
   beta-D-Glucose 1-phosphate <-> beta-D-Glucose 6-phosphate  (cytosol)

9. Protein-N(pai)-phosphohistidine:sugar N(pai)-phosphotransferase (rxn05899), EC 2.7.1.69
   H+ + Sucrose + Protein N-pros-phosphohistidine -> 6-Phosphosucrose + Protein histidine  (cytosol)

10. Sucrose 6-phosphate fructohydrolase (rxn02760), EC 3.2.1.26
   H2O + 6-Phosphosucrose -> D-glucose-6-phosphate + D-Fructose  (cytosol)

11. Dextrin 6-alpha-D-glucanohydrolase (rxn06094), EC 3.2.1.33
   H2O + Starch -> D-Glucose + Amylose  (cytosol)

12. 1,4-alpha-D-Glucan:orthophosphate alpha-D-glucosyltransferase (rxn06096), EC 2.4.1.1
   Phosphate + H+ + Starch <-> Glucose-1-phosphate + Amylose  (cytosol)

13. ATP:alpha-D-glucose-1-phosphate adenyltransferase (rxn00695), EC 2.7.7.27
   ATP + Glucose-1-phosphate <-> PPi + ADPglucose  (cytosol)

14. Cyclomaltodextrin dextrin-hydrolase (decyclizing) (rxn06316), EC 3.2.1.54
   H2O + Cyclomaltodextrin -> Maltodextrin  (cytosol)

15. D-Glucoside glucohydrolase (rxn06403), EC 3.2.1.21
   H2O + D-Glucoside -> D-Glucose + ROH  (cytosol)

16. 1,4-alpha-D-Glucan maltohydrolase (rxn06097), EC 3.2.1.2
   Starch -> 4 D-Glucose + Maltose  (cytosol)

17. alpha-D-Glucoside glucohydrolase (rxn00022), EC 3.2.1.20
   H2O + Maltose -> 2 D-Glucose  (cytosol)

18. Protein-N(pai)-phosphohistidine:sugar N(pai)-phosphotransferase (rxn06592), EC 2.7.1.69
   H+ + Maltose + Protein N-pros-phosphohistidine -> maltose-6-phosphate + Protein histidine  (cytosol)